output_orthofinder_from_UTI89 (PaulineGHG/aucomana): acetylene degradation
Organism: an organism or community that the file does not name
4 reactions and 12 genes.

- ATP + acetate <-> ADP + acetyl phosphate in the cytosol. acetate kinase, encoded by (ECIAI1_3264) or (ECIAI1_2371).
- phosphate + acetyl-CoA <-> acetyl phosphate + CoA in the cytosol. phosphate acetyltransferase, encoded by (ECIAI1_2506) or (ECIAI1_2372).
- ethanol + NAD+ <-> acetaldehyde + NADH + H+ in the cytosol. hypothetical protein, encoded by (ECIAI1_2909) or (ECIAI1_0327) or (ECIAI1_3396) or (ECIAI1_1259) or (ECIAI1_1482) or (ECIAI1_2501) or (ECIAI1_3757) or (ECIAI1_3757).
- acetaldehyde + CoA + NAD+ <-> acetyl-CoA + NADH + H+ in the cytosol. hypothetical protein, encoded by (ECIAI1_2503) or (ECIAI1_1259).

Genes: ECIAI1_2503, ECIAI1_1259, ECIAI1_3264, ECIAI1_2371, ECIAI1_2909, ECIAI1_0327, ECIAI1_3396, ECIAI1_1482, ECIAI1_2501, ECIAI1_3757, ECIAI1_2506, ECIAI1_2372